Nitrogen cycle - Roseivirga spongicola
KEGG pathway rsr01310
Organism: Roseivirga spongicola (Prokaryotes > Bacteria > Bacteroidota > Roseivirga)
Derived from the reference map by orthology, which does not show that the pathway is active here.
Class: Pathway map

This map is essentially the same as map00910 Nitrogen metabolism, but an emphasis here is how chemical compounds are transformed as a biogeochemical cycle and how different microorganisms are involved in specific transformation processes represented by KEGG module M numbers. They include: nitrogen fixation of converting atmospheric nitrogen to ammonia by diazotrophs, such as Rhizobium and Klebsiella, nitrification or oxidation of ammonia to nitrite and nitrate by denitrifying bacteria, such as Nitrosospira, denitrification or reduction of nitrate ultimately to molecular nitrogen by denitrifying bacteria, such as Pseudomonas, dissimilatory nitrate reduction from nitrate to ammonia by many bacteria including Enterobacteria, and annamox or anaerobic ammonium oxidation for conversion of nitrite and ammonium ion directly to molecular nitrogen by certain Planctomycetota. In the nitrogen cycle, eukaryotes are involved only in the energy-consuming assimilatory nitrate reduction. More details of organism groups responsible for each transformation step can be viewed from Taxonomy mapping.

Reactions:
  Nitrite => Ammonia. Ammonia + 2 H2O + 6 Oxidized ferredoxin <=> Nitrite + 6 Reduced ferredoxin + 6 H+ (R00790, EC 1.7.7.1). Catalysed by ferredoxin-nitrite reductase: T7867_09860.
